A KEGG organism pathway
Organism: Paraburkholderia kururiensis (Prokaryotes > Bacteria > Betaproteobacteria > Paraburkholderia)
Projected from a reference pathway through KEGG orthologs, so not all of it need apply to this organism.
Only part of this genome's gene assignments is listed here. (part 4 of 6)

## Reaction sequence 57 (genes listed for only part of it)
4) Enzyme N6-(dihydrolipoyl)lysine <=> Enzyme N6-(lipoyl)lysine. Reaction R07618 (lpdA), as in step 3 of reaction sequence 24.
5) From the product of step 3: 3-Methylbutanoyl-CoA <=> 3-Methylcrotonyl-CoA. Reaction R04095.
6) 3-Methylcrotonyl-CoA <=> 3-Methylglutaconyl-CoA. ATP + 3-Methylcrotonyl-CoA + HCO3- <=> ADP + Orthophosphate + 3-Methylglutaconyl-CoA (R04138, EC 6.4.1.4). Catalysed by 3-methylcrotonyl-CoA carboxylase alpha subunit: U0042_07070; 3-methylcrotonyl-CoA carboxylase beta subunit: U0042_07060.
7) 3-Methylglutaconyl-CoA <=> (S)-3-Hydroxy-3-methylglutaryl-CoA. (S)-3-Hydroxy-3-methylglutaryl-CoA <=> 3-Methylglutaconyl-CoA + H2O (R02085, EC 4.2.1.18). Catalysed by methylglutaconyl-CoA hydratase: U0042_07065.
8) (S)-3-Hydroxy-3-methylglutaryl-CoA <=> Acetoacetate. (S)-3-Hydroxy-3-methylglutaryl-CoA <=> Acetyl-CoA + Acetoacetate (R01360, EC 4.1.3.4). Catalysed by hydroxymethylglutaryl-CoA lyase: U0042_20400, U0042_29280.

## Reaction sequence 58 (genes listed for only part of it)
1) L-Tyrosine <=> 3-(4-Hydroxyphenyl)pyruvate. L-Tyrosine + 2-Oxoglutarate <=> 3-(4-Hydroxyphenyl)pyruvate + L-Glutamate (R00734, EC 2.6.1.9). Catalysed by histidinol-phosphate aminotransferase: hisC.
2) 3-(4-Hydroxyphenyl)pyruvate <=> Homogentisate. Reaction R02521.
3) Homogentisate <=> 4-Maleylacetoacetate. Homogentisate + Oxygen <=> 4-Maleylacetoacetate (R02519, EC 1.13.11.5). Catalysed by homogentisate 1,2-dioxygenase: hmgA (U0042_22230).
4) 4-Maleylacetoacetate <=> 4-Fumarylacetoacetate (R03181, EC 5.2.1.2). Catalysed by maleylacetoacetate isomerase: maiA (U0042_20940).
5) 4-Fumarylacetoacetate <=> Acetoacetate + Fumarate. Acetoacetate + Fumarate <=> 4-Fumarylacetoacetate + H2O (R01364, EC 3.7.1.2). Catalysed by fumarylacetoacetase: fahA (U0042_22235).

## Reaction sequence 59 (genes listed for only part of it)
1) L-Aspartate <=> Iminoaspartate. L-Aspartate + Oxygen <=> Iminoaspartate + Hydrogen peroxide (R00481, EC 1.4.3.16). Catalysed by L-aspartate oxidase: nadB (U0042_15610).
2) Iminoaspartate <=> Quinolinate. Quinolinate + 2 H2O + Orthophosphate <=> Iminoaspartate + Glycerone phosphate (R04292, EC 2.5.1.72). Catalysed by quinolinate synthase: nadA (U0042_15620).
3) Quinolinate <=> Nicotinate D-ribonucleotide. Reaction R03348 (nadC), as in step 7 of reaction sequence 54.
4) Nicotinate D-ribonucleotide <=> Deamino-NAD+. Reaction R03005.
5) Deamino-NAD+ <=> NAD+. Reaction R00189 (nadE), as in step 9 of reaction sequence 54.

## Reaction sequence 60 (genes listed for only part of it)
1) GTP <=> (8S)-3',8-Cyclo-7,8-dihydroguanosine 5'-triphosphate. GTP + S-Adenosyl-L-methionine + Reduced acceptor <=> (8S)-3',8-Cyclo-7,8-dihydroguanosine 5'-triphosphate + 5'-Deoxyadenosine + L-Methionine + Acceptor (R09394, EC 4.1.99.22). Catalysed by GTP 3',8-cyclase: moaA (U0042_14065).
2) (8S)-3',8-Cyclo-7,8-dihydroguanosine 5'-triphosphate <=> Precursor Z. (8S)-3',8-Cyclo-7,8-dihydroguanosine 5'-triphosphate + H2O <=> Precursor Z + Diphosphate (R11372, EC 4.6.1.17). Catalysed by cyclic pyranopterin monophosphate synthase: moaC (U0042_21655).
3) Precursor Z <=> Molybdopterin. Precursor Z + 2 Thiocarboxy-[sulfur-carrier protein] <=> Molybdopterin + 2 Sulfur-carrier protein (R09395, EC 2.8.1.12). Catalysed by molybdopterin synthase catalytic subunit: moaE (U0042_11365).
4) Molybdopterin <=> Adenylated molybdopterin. ATP + Molybdopterin <=> Diphosphate + Adenylated molybdopterin (R09726, EC 2.7.7.75). Catalysed by molybdopterin adenylyltransferase: mog (U0042_14265).
5) Adenylated molybdopterin <=> Molybdoenzyme molybdenum cofactor. Reaction R09735.

## Reaction sequence 61
1) GMP <=> Guanosine. GMP + H2O <=> Guanosine + Orthophosphate (R01227, EC 3.1.3.5). Catalysed by 5'/3'-nucleotidase: surE.
2) Guanosine <=> Guanine. Guanosine + Orthophosphate <=> Guanine + alpha-D-Ribose 1-phosphate (R02147, EC 2.4.2.1). Catalysed by purine-nucleoside/S-methyl-5'-thioadenosine phosphorylase / adenosine deaminase: pgeF.
3) Guanine <=> Xanthine. Guanine + H2O <=> Xanthine + Ammonia (R01676, EC 3.5.4.3). Catalysed by guanine deaminase: guaD (U0042_14580).
4) Xanthine <=> Urate. Reaction R02103 (U0042_28920, xdhB), as in step 1 of reaction sequence 20.

## Reaction sequence 62 (genes listed for only part of it)
1) D-Glucose 1-phosphate <=> CDP-glucose. CTP + D-Glucose 1-phosphate <=> Diphosphate + CDP-glucose (R00956, EC 2.7.7.33). Catalysed by glucose-1-phosphate cytidylyltransferase: rfbF (U0042_22880).
2) CDP-glucose <=> CDP-4-dehydro-6-deoxy-D-glucose. CDP-glucose <=> CDP-4-dehydro-6-deoxy-D-glucose + H2O (R02426, EC 4.2.1.45). Catalysed by CDP-glucose 4,6-dehydratase: rfbG (U0042_22875).
3) CDP-4-dehydro-6-deoxy-D-glucose <=> CDP-4-dehydro-3,6-dideoxy-D-glucose. CDP-4-dehydro-3,6-dideoxy-D-glucose + NAD+ + H2O <=> CDP-4-dehydro-6-deoxy-D-glucose + NADH + H+ (R03391, EC 1.17.1.1). Catalysed by CDP-4-dehydro-6-deoxyglucose reductase, E1: rfbH (U0042_22870). Alternatively: CDP-4-dehydro-3,6-dideoxy-D-glucose + NADP+ + H2O <=> CDP-4-dehydro-6-deoxy-D-glucose + NADPH + H+ (R03392, EC 1.17.1.1). Catalysed by CDP-4-dehydro-6-deoxyglucose reductase, E1: rfbH.
4) CDP-4-dehydro-3,6-dideoxy-D-glucose <=> CDP-abequose. Reaction R08711.

## Reaction sequence 63 (genes listed for only part of it)
1) L-Methionine <=> S-Adenosyl-L-methionine. Orthophosphate + Diphosphate + S-Adenosyl-L-methionine <=> ATP + L-Methionine + H2O (R00177, EC 2.5.1.6). Catalysed by S-adenosylmethionine synthetase: metK (U0042_20000).
2) S-Adenosyl-L-methionine <=> S-Adenosyl-L-homocysteine. S-Adenosyl-L-methionine + DNA cytosine <=> S-Adenosyl-L-homocysteine + 5-Methylcytosine in DNA (R04858, EC 2.1.1.37). Catalysed by DNA (cytosine-5)-methyltransferase 1: U0042_18330, dcm (U0042_23705).
3) S-Adenosyl-L-homocysteine <=> L-Homocysteine. S-Adenosyl-L-homocysteine + H2O <=> Adenosine + L-Homocysteine (R00192, EC 3.13.2.1). Catalysed by adenosylhomocysteinase: ahcY (U0042_18495).
4) L-Serine + L-Homocysteine <=> L-Cystathionine. Reaction R01290.

## Reaction sequence 64 (genes listed for only part of it)
1) IMP <=> Xanthosine 5'-phosphate. IMP + NAD+ + H2O <=> Xanthosine 5'-phosphate + NADH + H+ (R01130, EC 1.1.1.205). Catalysed by IMP dehydrogenase: guaB (U0042_09310).
2) Xanthosine 5'-phosphate <=> GMP. Reaction R01230 or R01231.
3) GMP <=> GDP. ATP + GMP <=> ADP + GDP (R00332, EC 2.7.4.8). Catalysed by guanylate kinase: gmk (U0042_14675).
4) GDP <=> GTP. ATP + GDP <=> ADP + GTP (R00330, EC 2.7.4.6). Catalysed by nucleoside-diphosphate kinase: ndk.

## Reaction sequence 65 (genes listed for only part of it)
1) UMP <=> UDP. ATP + UMP <=> ADP + UDP (R00158, EC 2.7.4.22). Catalysed by uridylate kinase: pyrH (U0042_09200).
2) UDP <=> UTP. ATP + UDP <=> ADP + UTP (R00156, EC 2.7.4.6). Catalysed by nucleoside-diphosphate kinase: ndk.
3) UTP <=> CTP. Reaction R00571 or R00573.
4) CTP <=> CDP. ATP + CDP <=> ADP + CTP (R00570, EC 2.7.4.6). Catalysed by nucleoside-diphosphate kinase: ndk.

## Reaction sequence 66 (genes listed for only part of it)
1) L-Aspartate <=> 4-Phospho-L-aspartate. Reaction R00480.
2) 4-Phospho-L-aspartate <=> L-Aspartate 4-semialdehyde. Reaction R02291 (asd), as in step 2 of reaction sequence 7.
3) L-Aspartate 4-semialdehyde <=> L-Homoserine. Reaction R01773 or R01775.
4) L-Homoserine <=> O-Phospho-L-homoserine. ATP + L-Homoserine <=> ADP + O-Phospho-L-homoserine (R01771, EC 2.7.1.39). Catalysed by homoserine kinase type II: U0042_04675.
5) O-Phospho-L-homoserine <=> L-Threonine. O-Phospho-L-homoserine + H2O <=> L-Threonine + Orthophosphate (R01466, EC 4.2.3.1). Catalysed by threonine synthase: thrC (U0042_11380).

## Reaction sequence 67 (genes listed for only part of it)
1) Glycine + NAD+ <=> ADP-5-ethyl-4-methylthiazole-2-carboxylate. Reaction R12026.
2) ADP-5-ethyl-4-methylthiazole-2-carboxylate <=> 2-(2-Carboxy-4-methylthiazol-5-yl)ethyl phosphate. Reaction R10711.
3) New starting compound: Aminoimidazole ribotide <=> 4-Amino-2-methyl-5-(phosphooxymethyl)pyrimidine. Aminoimidazole ribotide + S-Adenosyl-L-methionine <=> 4-Amino-2-methyl-5-(phosphooxymethyl)pyrimidine + 5'-Deoxyadenosine + L-Methionine + Formate + CO (R03472, EC 4.1.99.17). Catalysed by phosphomethylpyrimidine synthase: thiC (U0042_25570).
4) 4-Amino-2-methyl-5-(phosphooxymethyl)pyrimidine <=> 4-Amino-5-hydroxymethyl-2-methylpyrimidine diphosphate. Reaction R04509.
5) 4-Amino-5-hydroxymethyl-2-methylpyrimidine diphosphate + 2-(2-Carboxy-4-methylthiazol-5-yl)ethyl phosphate <=> Thiamin monophosphate. 4-Amino-5-hydroxymethyl-2-methylpyrimidine diphosphate + 2-(2-Carboxy-4-methylthiazol-5-yl)ethyl phosphate <=> Thiamin monophosphate + Diphosphate + CO2 (R10712, EC 2.5.1.3). Catalysed by thiamine-phosphate pyrophosphorylase: thiE.
6) Thiamin monophosphate <=> Thiamin diphosphate. ATP + Thiamin monophosphate <=> ADP + Thiamin diphosphate (R00617, EC 2.7.4.16). Catalysed by thiamine-monophosphate kinase: thiL (U0042_16605).

## Reaction sequence 68 (genes listed for only part of it)
1) Dimethylallyl diphosphate + Isopentenyl diphosphate <=> Geranyl diphosphate. Dimethylallyl diphosphate + Isopentenyl diphosphate <=> Diphosphate + Geranyl diphosphate (R01658, EC 2.5.1.1). Catalysed by farnesyl diphosphate synthase: U0042_04740.
2) Geranyl diphosphate + Isopentenyl diphosphate <=> trans,trans-Farnesyl diphosphate. Geranyl diphosphate + Isopentenyl diphosphate <=> Diphosphate + trans,trans-Farnesyl diphosphate (R02003, EC 2.5.1.10). Catalysed by farnesyl diphosphate synthase: U0042_04740.
3) trans,trans-Farnesyl diphosphate + Isopentenyl diphosphate <=> Geranylgeranyl diphosphate. Reaction R02061.

## Further reactions
  (S)-3-Hydroxyhexadecanoyl-CoA <=> 3-Oxopalmitoyl-CoA. (S)-3-Hydroxyhexadecanoyl-CoA + NAD+ <=> 3-Oxopalmitoyl-CoA + NADH + H+ (R04737, EC 1.1.1.35). Catalysed by 3-hydroxyacyl-CoA dehydrogenase: U0042_10825.
  (S)-3-Hydroxytetradecanoyl-CoA <=> 3-Oxotetradecanoyl-CoA. (S)-3-Hydroxytetradecanoyl-CoA + NAD+ <=> 3-Oxotetradecanoyl-CoA + NADH (R04739, EC 1.1.1.35). Catalysed by 3-hydroxyacyl-CoA dehydrogenase: U0042_10825.
  (S)-3-Hydroxydodecanoyl-CoA <=> 3-Oxododecanoyl-CoA. (S)-3-Hydroxydodecanoyl-CoA + NAD+ <=> 3-Oxododecanoyl-CoA + NADH + H+ (R04741, EC 1.1.1.35). Catalysed by 3-hydroxyacyl-CoA dehydrogenase: U0042_10825.
  (S)-Hydroxydecanoyl-CoA <=> 3-Oxodecanoyl-CoA. (S)-Hydroxydecanoyl-CoA + NAD+ <=> 3-Oxodecanoyl-CoA + NADH + H+ (R04743, EC 1.1.1.35). Catalysed by 3-hydroxyacyl-CoA dehydrogenase: U0042_10825.
  (S)-3-Hydroxyoctanoyl-CoA <=> 3-Oxooctanoyl-CoA. (S)-3-Hydroxyoctanoyl-CoA + NAD+ <=> 3-Oxooctanoyl-CoA + NADH + H+ (R04745, EC 1.1.1.35). Catalysed by 3-hydroxyacyl-CoA dehydrogenase: U0042_10825.
  (S)-Hydroxyhexanoyl-CoA <=> 3-Oxohexanoyl-CoA. (S)-Hydroxyhexanoyl-CoA + NAD+ <=> 3-Oxohexanoyl-CoA + NADH + H+ (R04748, EC 1.1.1.35). Catalysed by 3-hydroxyacyl-CoA dehydrogenase: U0042_10825.
  3-Oxohexanoyl-CoA <=> Butanoyl-CoA + Acetyl-CoA. Acetyl-CoA + Butanoyl-CoA <=> CoA + 3-Oxohexanoyl-CoA (R01177, EC 2.3.1.9). Catalysed by acetyl-CoA C-acetyltransferase: U0042_20455.
  (S)-3-Hydroxybutanoyl-CoA <=> Acetoacetyl-CoA. (S)-3-Hydroxybutanoyl-CoA + NAD+ <=> Acetoacetyl-CoA + NADH + H+ (R01975, EC 1.1.1.35). Catalysed by 3-hydroxyacyl-CoA dehydrogenase: U0042_10825.
  Acetoacetyl-CoA <=> Acetyl-CoA. 2 Acetyl-CoA <=> CoA + Acetoacetyl-CoA (R00238, EC 2.3.1.9). Catalysed by acetyl-CoA C-acetyltransferase: U0042_20455.
  Acetyl-CoA <=> Malonyl-CoA. ATP + Acetyl-CoA + HCO3- <=> ADP + Orthophosphate + Malonyl-CoA (R00742, EC 6.4.1.2). Catalysed by acetyl-CoA carboxylase carboxyl transferase subunit beta: accD (U0042_04520).
  3-Oxopropanoate <=> 3-Hydroxypropanoate. 3-Hydroxypropanoate + NADP+ <=> 3-Oxopropanoate + NADPH + H+ (R09289, EC 1.1.1.-). Catalysed by 3-hydroxy acid dehydrogenase / malonic semialdehyde reductase: ydfG (U0042_22150).
  Malonyl-CoA + Acyl-carrier protein <=> Malonyl-[acyl-carrier protein]. Malonyl-CoA + Acyl-carrier protein <=> CoA + Malonyl-[acyl-carrier protein] (R01626, EC 2.3.1.39). Catalysed by [acyl-carrier-protein] S-malonyltransferase: fabD (U0042_14005).
  2-Oxoglutarate + Acetyl-CoA <=> (R)-2-Hydroxybutane-1,2,4-tricarboxylate. Acetyl-CoA + H2O + 2-Oxoglutarate <=> (R)-2-Hydroxybutane-1,2,4-tricarboxylate + CoA (R00271, EC 2.3.3.14). Catalysed by homocitrate synthase NifV: nifV (U0042_00785).
  2-Oxoglutarate <=> L-Glutamate. L-Glutamate + NADP+ + H2O <=> 2-Oxoglutarate + Ammonia + NADPH + H+ (R00248, EC 1.4.1.3). Catalysed by glutamate dehydrogenase (NAD(P)+): U0042_16460.
  5'-Methylthioadenosine <=> 5-Methylthio-D-ribose. 5'-Methylthioadenosine + H2O <=> Adenine + 5-Methylthio-D-ribose (R01401, EC 3.2.2.9). Catalysed by adenosylhomocysteine nucleosidase: U0042_24890.
  5'-Methylthioadenosine <=> S-Methyl-5-thio-D-ribose 1-phosphate. 5'-Methylthioadenosine + Orthophosphate <=> Adenine + S-Methyl-5-thio-D-ribose 1-phosphate (R01402, EC 2.4.2.28). Catalysed by purine-nucleoside/S-methyl-5'-thioadenosine phosphorylase / adenosine deaminase: pgeF.
  Cobalt-sirohydrochlorin <=> Cobalt-factor III. Cobalt-sirohydrochlorin + S-Adenosyl-L-methionine <=> Cobalt-factor III + S-Adenosyl-L-homocysteine (R05808, EC 2.1.1.151). Catalysed by precorrin-2/cobalt-factor-2 C20-methyltransferase: U0042_28425.
  Cobalt-factor III <=> Cobalt-precorrin 4. S-Adenosyl-L-methionine + Cobalt-factor III + Reduced acceptor <=> S-Adenosyl-L-homocysteine + Cobalt-precorrin 4 + Acceptor (R11580, EC 2.1.1.272). Catalysed by cobalt-precorrin 5A hydrolase / cobalt-factor III methyltransferase / precorrin-3B C17-methyltransferase: cobJ.
  Cobalt-precorrin 4 <=> Cobalt-precorrin 5A. Cobalt-precorrin 4 + S-Adenosyl-L-methionine <=> Cobalt-precorrin 5A + S-Adenosyl-L-homocysteine (R05810, EC 2.1.1.271). Catalysed by precorrin-4/cobalt-precorrin-4 C11-methyltransferase: cobM.
  Cobalt-precorrin 5A <=> Cobalt-precorrin 5B. Cobalt-precorrin 5A + H2O <=> Cobalt-precorrin 5B + Acetaldehyde (R07772, EC 3.7.1.12). Catalysed by cobalt-precorrin 5A hydrolase / cobalt-factor III methyltransferase / precorrin-3B C17-methyltransferase: cobJ.
  Cobalt-dihydro-precorrin 6 <=> Cobalt-precorrin 7. Cobalt-dihydro-precorrin 6 + S-Adenosyl-L-methionine <=> Cobalt-precorrin 7 + S-Adenosyl-L-homocysteine + CO2 (R07774, EC 2.1.1.196). Catalysed by precorrin-6B C5,15-methyltransferase / cobalt-precorrin-6B C5,C15-methyltransferase: cbiE.
  Cobalt-precorrin 7 <=> Cobalt-precorrin 8. Cobalt-precorrin 7 + S-Adenosyl-L-methionine <=> Cobalt-precorrin 8 + S-Adenosyl-L-homocysteine (R07775, EC 2.1.1.289). Catalysed by precorrin-6B C5,15-methyltransferase / cobalt-precorrin-6B C5,C15-methyltransferase: cbiE.
  Cobyrinate <=> Cob(II)yrinate a,c diamide. Cobyrinate + 2 L-Glutamine + 2 ATP + 2 H2O <=> Cob(II)yrinate a,c diamide + 2 L-Glutamate + 2 ADP + 2 Orthophosphate (R05815, EC 6.3.5.11). Catalysed by cobyrinic acid a,c-diamide synthase: U0042_28465.
  Geranylgeranyl diphosphate <=> Prephytoene diphosphate. 2 Geranylgeranyl diphosphate <=> Diphosphate + Prephytoene diphosphate (R02065, EC 2.5.1.32). Catalysed by 15-cis-phytoene synthase: hpnD (U0042_11025).
  Prephytoene diphosphate <=> 15-cis-Phytoene. Prephytoene diphosphate <=> Diphosphate + 15-cis-Phytoene (R04218, EC 2.5.1.32). Catalysed by 15-cis-phytoene synthase: hpnD.
  Glutarate <=> Glutaryl-CoA. Glutarate + Succinyl-CoA <=> Glutaryl-CoA + Succinate (R13035, EC 2.8.3.-). Catalysed by glutaryl-CoA transferase: U0042_24705.
  Delta1-Piperideine-2-carboxylate <=> L-Pipecolate. L-Pipecolate + NADP+ <=> Delta1-Piperideine-2-carboxylate + NADPH + H+ (R02203, EC 1.5.1.1). Catalysed by 1-piperideine-2-carboxylate/1-pyrroline-2-carboxylate reductase [NAD(P)H]: lhpI (U0042_12440), lhpI (U0042_27810).
  L-Serine <=> Hydroxypyruvate. L-Serine + Glyoxylate <=> Hydroxypyruvate + Glycine (R00588, EC 2.6.1.45). Catalysed by alanine-glyoxylate transaminase / serine-glyoxylate transaminase / serine-pyruvate transaminase: U0042_21985.
  D-Ribulose 1,5-bisphosphate <=> 2-Phosphoglycolate + 3-Phospho-D-glycerate. D-Ribulose 1,5-bisphosphate + Oxygen <=> 3-Phospho-D-glycerate + 2-Phosphoglycolate (R03140, EC 4.1.1.39). Catalysed by ribulose-bisphosphate carboxylase large chain: U0042_02390.
  2-Phosphoglycolate <=> Glycolate. 2-Phosphoglycolate + H2O <=> Glycolate + Orthophosphate (R01334, EC 3.1.3.18). Catalysed by phosphoglycolate phosphatase: U0042_14050, U0042_17105.
  Glycolate + Oxygen <=> Glyoxylate + Hydrogen peroxide (R00475, EC 1.1.3.15). Catalysed by glycolate dehydrogenase FAD-linked subunit: glcD (U0042_01035), U0042_16130; glycolate dehydrogenase FAD-binding subunit: glcE (U0042_01030), glcE (U0042_16135); glycolate dehydrogenase iron-sulfur subunit: glcF (U0042_01025), glcF (U0042_16140).
  Glyoxylate + L-Glutamate <=> 2-Oxoglutarate + Glycine. Glycine + 2-Oxoglutarate <=> Glyoxylate + L-Glutamate (R00372, EC 2.6.1.44). Catalysed by alanine-glyoxylate transaminase / serine-glyoxylate transaminase / serine-pyruvate transaminase: U0042_21985.
  Glyoxylate <=> Glycine. L-Alanine + Glyoxylate <=> Pyruvate + Glycine (R00369, EC 2.6.1.44). Catalysed by alanine-glyoxylate transaminase / serine-glyoxylate transaminase / serine-pyruvate transaminase: U0042_21985.
  GTP <=> 2,5-Diamino-6-(5-phospho-D-ribosylamino)pyrimidin-4(3H)-one. GTP + 4 H2O <=> Formate + 2,5-Diamino-6-(5-phospho-D-ribosylamino)pyrimidin-4(3H)-one + 2 Orthophosphate (R00425, EC 3.5.4.25). Catalysed by GTP cyclohydrolase II: ribA (U0042_27245); 3,4-dihydroxy 2-butanone 4-phosphate synthase / GTP cyclohydrolase II: ribBA (U0042_15340).
  2,5-Diamino-6-(5-phospho-D-ribosylamino)pyrimidin-4(3H)-one <=> 5-Amino-6-(5'-phosphoribosylamino)uracil. 2,5-Diamino-6-(5-phospho-D-ribosylamino)pyrimidin-4(3H)-one + H2O <=> 5-Amino-6-(5'-phosphoribosylamino)uracil + Ammonia (R03459, EC 3.5.4.26). Catalysed by diaminohydroxyphosphoribosylaminopyrimidine deaminase / 5-amino-6-(5-phosphoribosylamino)uracil reductase: ribD (U0042_15025).
  5-Amino-6-(5'-phosphoribosylamino)uracil <=> 5-Amino-6-(5'-phospho-D-ribitylamino)uracil. 5-Amino-6-(5'-phospho-D-ribitylamino)uracil + NADP+ <=> 5-Amino-6-(5'-phosphoribosylamino)uracil + NADPH + H+ (R03458, EC 1.1.1.193). Catalysed by diaminohydroxyphosphoribosylaminopyrimidine deaminase / 5-amino-6-(5-phosphoribosylamino)uracil reductase: ribD.
  D-Ribulose 5-phosphate <=> L-3,4-Dihydroxybutan-2-one 4-phosphate. D-Ribulose 5-phosphate <=> L-3,4-Dihydroxybutan-2-one 4-phosphate + Formate (R07281, EC 4.1.99.12). Catalysed by 3,4-dihydroxy 2-butanone 4-phosphate synthase: ribB (U0042_21435); 3,4-dihydroxy 2-butanone 4-phosphate synthase / GTP cyclohydrolase II: ribBA.
  5-Amino-6-(1-D-ribitylamino)uracil + L-3,4-Dihydroxybutan-2-one 4-phosphate <=> 6,7-Dimethyl-8-(D-ribityl)lumazine. 5-Amino-6-(1-D-ribitylamino)uracil + L-3,4-Dihydroxybutan-2-one 4-phosphate <=> 6,7-Dimethyl-8-(D-ribityl)lumazine + 2 H2O + Orthophosphate (R04457, EC 2.5.1.78). Catalysed by 6,7-dimethyl-8-ribityllumazine synthase: ribH (U0042_15345).
  Demethylmenaquinol <=> Menaquinol. Demethylmenaquinol + S-Adenosyl-L-methionine <=> Menaquinol + S-Adenosyl-L-homocysteine (R09736, EC 2.1.1.163). Catalysed by demethylmenaquinone methyltransferase / 2-methoxy-6-polyprenyl-1,4-benzoquinol methylase: ubiE (U0042_21215).
  4-Hydroxybenzoate + all-trans-Polyprenyl diphosphate <=> 4-Hydroxy-3-polyprenylbenzoate. all-trans-Polyprenyl diphosphate + 4-Hydroxybenzoate <=> 4-Hydroxy-3-polyprenylbenzoate + Diphosphate (R05000, EC 2.5.1.39). Catalysed by 4-hydroxybenzoate polyprenyltransferase: ubiA (U0042_16155).
  2-Polyprenyl-6-hydroxyphenol <=> 2-Polyprenyl-6-methoxyphenol. 2-Polyprenyl-6-hydroxyphenol + S-Adenosyl-L-methionine <=> 2-Polyprenyl-6-methoxyphenol + S-Adenosyl-L-homocysteine (R08769, EC 2.1.1.222). Catalysed by 2-polyprenyl-6-hydroxyphenyl methylase / 3-demethylubiquinone-9 3-methyltransferase: ubiG (U0042_14480).
  2-Methoxy-6-all-trans-polyprenyl-1,4-benzoquinol <=> 5-Methoxy-2-methyl-3-(all-trans-polyprenyl)benzene-1,4-diol. S-Adenosyl-L-methionine + 2-Methoxy-6-all-trans-polyprenyl-1,4-benzoquinol <=> S-Adenosyl-L-homocysteine + 5-Methoxy-2-methyl-3-(all-trans-polyprenyl)benzene-1,4-diol (R09737, EC 2.1.1.201). Catalysed by demethylmenaquinone methyltransferase / 2-methoxy-6-polyprenyl-1,4-benzoquinol methylase: ubiE.
  3-Demethylubiquinol <=> Ubiquinol. S-Adenosyl-L-methionine + 3-Demethylubiquinol <=> S-Adenosyl-L-homocysteine + Ubiquinol (R12657, EC 2.1.1.64). Catalysed by 2-polyprenyl-6-hydroxyphenyl methylase / 3-demethylubiquinone-9 3-methyltransferase: ubiG.
  D-Xylulose <=> D-Xylulose 5-phosphate. ATP + D-Xylulose <=> ADP + D-Xylulose 5-phosphate (R01639, EC 2.7.1.17). Catalysed by xylulokinase: U0042_21830, xylB (U0042_21895).
  L-Homocysteine <=> L-Methionine. 5-Methyltetrahydropteroyltri-L-glutamate + L-Homocysteine <=> Tetrahydropteroyltri-L-glutamate + L-Methionine (R04405, EC 2.1.1.14). Catalysed by 5-methyltetrahydropteroyltriglutamate--homocysteine methyltransferase: metE (U0042_14600).
  Phenylacetic acid <=> Phenylacetyl-CoA. ATP + Phenylacetic acid + CoA <=> AMP + Diphosphate + Phenylacetyl-CoA (R02539, EC 6.2.1.30). Catalysed by phenylacetate-CoA ligase: paaK (U0042_17085).
  Phenylacetyl-CoA <=> 2-(1,2-Epoxy-1,2-dihydrophenyl)acetyl-CoA. Phenylacetyl-CoA + Oxygen + NADPH + H+ <=> 2-(1,2-Epoxy-1,2-dihydrophenyl)acetyl-CoA + H2O + NADP+ (R09838, EC 1.14.13.149). Catalysed by ring-1,2-phenylacetyl-CoA epoxidase subunit PaaA: paaA (U0042_17980); ring-1,2-phenylacetyl-CoA epoxidase subunit PaaB: paaB (U0042_17985); ring-1,2-phenylacetyl-CoA epoxidase subunit PaaC: paaC (U0042_17990); ring-1,2-phenylacetyl-CoA epoxidase subunit PaaD: paaD (U0042_17995); ring-1,2-phenylacetyl-CoA epoxidase subunit PaaE: paaE (U0042_18000).
  2-(1,2-Epoxy-1,2-dihydrophenyl)acetyl-CoA <=> 2-Oxepin-2(3H)-ylideneacetyl-CoA (R09837, EC 5.3.3.18). Catalysed by 2-(1,2-epoxy-1,2-dihydrophenyl)acetyl-CoA isomerase: paaG (U0042_17075).
  3-Oxo-5,6-dehydrosuberyl-CoA <=> 5-Carboxy-2-pentenoyl-CoA. 3-Oxo-5,6-dehydrosuberyl-CoA + CoA <=> 5-Carboxy-2-pentenoyl-CoA + Acetyl-CoA (R09839, EC 2.3.1.223). Catalysed by 2-(1,2-epoxy-1,2-dihydrophenyl)acetyl-CoA isomerase: paaG.
  Coproporphyrin III <=> Fe-coproporphyrin III. Fe-coproporphyrin III + 2 H+ <=> Coproporphyrin III + Fe2+ (R11329, EC 4.99.1.9). Catalysed by protoporphyrin/coproporphyrin ferrochelatase: hemH.
  Formylmethanofuran <=> 5-Formyl-5,6,7,8-tetrahydromethanopterin. Formylmethanofuran + 5,6,7,8-Tetrahydromethanopterin <=> Methanofuran + 5-Formyl-5,6,7,8-tetrahydromethanopterin (R03390, EC 2.3.1.101). Catalysed by formylmethanofuran--tetrahydromethanopterin N-formyltransferase: fhcD (U0042_02440).
  5-Formyl-5,6,7,8-tetrahydromethanopterin <=> 5,10-Methenyltetrahydromethanopterin. 5,10-Methenyltetrahydromethanopterin + H2O <=> 5-Formyl-5,6,7,8-tetrahydromethanopterin + H+ (R03464, EC 3.5.4.27). Catalysed by methenyltetrahydromethanopterin cyclohydrolase: mch (U0042_02310).
  N-Acetyl-L-citrulline <=> L-Citrulline. N-Acetyl-L-citrulline + H2O <=> Acetate + L-Citrulline (R09107, EC 3.5.1.16). Catalysed by acetylornithine deacetylase: argE.
  Anthraniloyl-CoA <=> 2-Methylquinolin-4-ol. Anthraniloyl-CoA + 2 Malonyl-CoA <=> 2-Methylquinolin-4-ol + 3 CO2 + 3 CoA (R12049, EC 2.3.1.-). Catalysed by acyl carrier protein: U0042_08835.
  Indoleglycerol phosphate <=> Indole. Indoleglycerol phosphate <=> Indole + D-Glyceraldehyde 3-phosphate (R02340, EC 4.2.1.20). Catalysed by tryptophan synthase alpha chain: trpA.
  Nitrogen <=> Ammonia. 16 ATP + Nitrogen + 8 Reduced ferredoxin + 8 H+ + 16 H2O <=> 16 Orthophosphate + 16 ADP + 8 Oxidized ferredoxin + 2 Ammonia + Hydrogen (R05185, EC 1.18.6.1). Catalysed by nitrogenase molybdenum-iron protein alpha chain: nifD (U0042_00640); nitrogenase iron protein NifH: nifH (U0042_00645).
  D-Glucose 1-phosphate <=> UDP-glucose. UTP + D-Glucose 1-phosphate <=> Diphosphate + UDP-glucose (R00289, EC 2.7.7.9). Catalysed by UTP--glucose-1-phosphate uridylyltransferase: galU (U0042_10595), galU (U0042_13125), galU (U0042_24870).
  2-Aminomuconate semialdehyde <=> 2-Aminomuconate. 2-Aminomuconate semialdehyde + NAD+ + H2O <=> 2-Aminomuconate + H+ + NADH (R03889, EC 1.2.1.32). Catalysed by aminomuconate-semialdehyde/2-hydroxymuconate-6-semialdehyde dehydrogenase: U0042_01165.
  10-Formyltetrahydrofolate <=> 5,10-Methenyltetrahydrofolate. 5,10-Methenyltetrahydrofolate + H2O <=> 10-Formyltetrahydrofolate + H+ (R01655, EC 3.5.4.9). Catalysed by methylenetetrahydrofolate dehydrogenase (NADP+) / methenyltetrahydrofolate cyclohydrolase: folD (U0042_09335), folD (U0042_26070).
  5,10-Methenyltetrahydrofolate <=> 5,10-Methylenetetrahydrofolate. 5,10-Methylenetetrahydrofolate + NADP+ <=> 5,10-Methenyltetrahydrofolate + NADPH (R01220, EC 1.5.1.5). Catalysed by methylenetetrahydrofolate dehydrogenase (NADP+) / methenyltetrahydrofolate cyclohydrolase: folD.
  5,10-Methylenetetrahydrofolate <=> 5-Methyltetrahydrofolate. 5-Methyltetrahydrofolate + NAD+ <=> 5,10-Methylenetetrahydrofolate + NADH + H+ (R07168, EC 1.5.1.54). Catalysed by methylenetetrahydrofolate reductase (NADH): metF (U0042_18485).
  O-Phospho-4-hydroxy-L-threonine <=> 2-Amino-3-oxo-4-phosphonooxybutyrate. O-Phospho-4-hydroxy-L-threonine + NAD+ <=> 2-Amino-3-oxo-4-phosphonooxybutyrate + NADH + H+ (R05681, EC 1.1.1.262). Catalysed by 4-hydroxythreonine-4-phosphate dehydrogenase: pdxA (U0042_21335).
  2-Amino-3-oxo-4-phosphonooxybutyrate <=> 3-Amino-2-oxopropyl phosphate. 2-Amino-3-oxo-4-phosphonooxybutyrate <=> 3-Amino-2-oxopropyl phosphate + CO2 (R07406, EC 1.1.1.262). Catalysed by 4-hydroxythreonine-4-phosphate dehydrogenase: pdxA.
  3-Amino-2-oxopropyl phosphate <=> Pyridoxine phosphate. 3-Amino-2-oxopropyl phosphate + 1-Deoxy-D-xylulose 5-phosphate <=> Pyridoxine phosphate + Orthophosphate + 2 H2O (R05838, EC 2.6.99.2). Catalysed by pyridoxine 5-phosphate synthase: pdxJ (U0042_13935).
  D-Galactonate <=> 2-Dehydro-3-deoxy-D-galactonate. D-Galactonate <=> 2-Dehydro-3-deoxy-D-galactonate + H2O (R03033, EC 4.2.1.6). Catalysed by galactonate dehydratase: dgoD (U0042_21525).
  Thiamin monophosphate <=> Thiamine. Thiamin monophosphate + H2O <=> Thiamine + Orthophosphate (R02135, EC 3.1.3.100). Catalysed by ribosome biogenesis GTPase / thiamine phosphate phosphatase: rsgA (U0042_14280).
  2-trans,6-trans-Farnesal <=> Farnesoic acid. 2-trans,6-trans-Farnesal + NAD+ + H2O <=> Farnesoic acid + NADH + H+ (R08146, EC 1.2.1.3). Catalysed by aldehyde dehydrogenase (NAD+): U0042_01290, U0042_06860.
  Orotidine 5'-phosphate <=> UMP. Orotidine 5'-phosphate <=> UMP + CO2 (R00965, EC 4.1.1.23). Catalysed by orotidine-5'-phosphate decarboxylase: pyrF (U0042_16625).
  UDP-L-Ara4FN <=> Undecaprenyl phosphate alpha-L-Ara4FN. UDP-L-Ara4FN + di-trans,poly-cis-Undecaprenyl phosphate <=> Undecaprenyl phosphate alpha-L-Ara4FN + UDP (R07661, EC 2.4.2.53). Catalysed by undecaprenyl-phosphate 4-deoxy-4-formamido-L-arabinose transferase: U0042_11415.
  Maleic acid <=> Fumarate (R01087, EC 5.2.1.1). Catalysed by maleate isomerase: U0042_09650.
  S-Adenosyl-L-homocysteine <=> S-Ribosyl-L-homocysteine. S-Adenosyl-L-homocysteine + H2O <=> S-Ribosyl-L-homocysteine + Adenine (R00194, EC 3.2.2.9). Catalysed by adenosylhomocysteine nucleosidase: U0042_24890.
  7,8-Dihydroneopterin 3'-triphosphate <=> 6-Pyruvoyltetrahydropterin. 7,8-Dihydroneopterin 3'-triphosphate <=> 6-Pyruvoyltetrahydropterin + Triphosphate (R04286, EC 4.2.3.12). Catalysed by 6-pyruvoyltetrahydropterin/6-carboxytetrahydropterin synthase: queD.
  L-Serine <=> O-Acetyl-L-serine. L-Serine + Acetyl-CoA <=> O-Acetyl-L-serine + CoA (R00586, EC 2.3.1.30). Catalysed by serine O-acetyltransferase: epsC (U0042_01855), cysE (U0042_08760), epsC (U0042_25185).
  D-Altronate <=> 2-Dehydro-3-deoxy-D-gluconate. D-Altronate <=> 2-Dehydro-3-deoxy-D-gluconate + H2O (R01540, EC 4.2.1.7). Catalysed by altronate dehydratase large subunit: U0042_04180.
  3-Aminopropanal <=> beta-Alanine. 3-Aminopropanal + NAD+ + H2O <=> beta-Alanine + NADH + H+ (R00904, EC 1.2.1.3). Catalysed by aldehyde dehydrogenase (NAD+): U0042_01290, U0042_06860.
  8-Amino-7-(carboxyamino)nonanoate <=> Dethiobiotin. 8-Amino-7-(carboxyamino)nonanoate + ATP <=> Dethiobiotin + ADP + Orthophosphate (R12934, EC 6.3.3.3). Catalysed by dethiobiotin synthetase: bioD.
  L-Histidine <=> Hercynine. L-Histidine + 3 S-Adenosyl-L-methionine + H+ <=> Hercynine + 3 S-Adenosyl-L-homocysteine (R01169, EC 2.1.1.44). Catalysed by L-histidine Nalpha-methyltransferase: egtD (U0042_03440).
  GDP-mannose <=> GDP-4-dehydro-6-deoxy-D-mannose. GDP-mannose <=> GDP-4-dehydro-6-deoxy-D-mannose + H2O (R00888, EC 4.2.1.47). Catalysed by GDPmannose 4,6-dehydratase: gmd (U0042_10640), gmd (U0042_22815).
  Agmatine <=> Putrescine. Agmatine + H2O <=> Putrescine + Urea (R01157, EC 3.5.3.11). Catalysed by agmatinase: speB (U0042_03155).
  N4-Acetylaminobutanal <=> 4-Acetamidobutanoate. N4-Acetylaminobutanal + NAD+ + H2O <=> 4-Acetamidobutanoate + NADH + H+ (R05050, EC 1.2.1.3). Catalysed by aldehyde dehydrogenase (NAD+): U0042_01290, U0042_06860.
  Sulfate <=> Adenylyl sulfate. ATP + Sulfate <=> Diphosphate + Adenylyl sulfate (R00529, EC 2.7.7.4). Catalysed by sulfate adenylyltransferase subunit 1: U0042_23285; sulfate adenylyltransferase subunit 2: cysD (U0042_23280).
  Adenylyl sulfate <=> 3'-Phosphoadenylyl sulfate. ATP + Adenylyl sulfate <=> ADP + 3'-Phosphoadenylyl sulfate (R00509, EC 2.7.1.25). Catalysed by adenylylsulfate kinase: cysC (U0042_09890), cysC (U0042_22670).
  D-erythro-3-Methylmalate <=> 2-Oxobutanoate. 2-Oxobutanoate + CO2 + NADH + H+ <=> D-erythro-3-Methylmalate + NAD+ (R00994, EC 1.1.1.85). Catalysed by 3-isopropylmalate dehydrogenase: leuB (U0042_04480).

This pathway is Metabolic pathways - Paraburkholderia kururiensis.
KEGG pathway phun01100
